One subsystem of Lactobacillus rhamnosus strain Lrh26 (Tjmoutinho/Lactobacillus), a genome-scale metabolic model of Lacticaseibacillus rhamnosus: 23 reactions and 35 genes.
The model file names no subsystems; reactions are grouped by the subsystem or pathway that their identifiers have in BiGG, VMH, KEGG or MetaCyc, so a group may be only a fragment of its pathway.

1. ATP:oxaloacetate carboxy-lyase (transphosphorylating;phosphoenolpyruvate-forming), EC 4.1.1.49
   ATP + Oxaloacetate → ADP + CO2 + Phosphoenolpyruvate  (cytosol)
   Genes: 47715_._142_._peg_._2534

2. ITP:oxaloacetate carboxy-lyase (adding ITP; phosphoenolpyruvate-forming), EC 4.1.1.32
   Oxaloacetate + ITP ⇌ CO2 + Phosphoenolpyruvate + IDP  (cytosol)
   Genes: 47715_._142_._peg_._1014

3. ATP:pyruvate 2-O-phosphotransferase, EC 2.7.1.40
   ATP + Pyruvate ⇌ ADP + Phosphoenolpyruvate + H+  (cytosol)
   Genes: 47715_._142_._peg_._642

4. 2-phospho-D-glycerate hydro-lyase (phosphoenolpyruvate-forming), EC 4.2.1.11
   2-Phospho-D-glycerate ⇌ H2O + Phosphoenolpyruvate  (cytosol)
   Genes: 47715_._142_._peg_._2976

5. Salicin 6-phosphate glucohydrolase, EC 3.2.1.86
   H2O + Salicin-6P → beta-D-Glucose 6-phosphate + Saligenin  (cytosol)
   Genes: (47715_._142_._peg_._110 or 47715_._142_._peg_._1705 or 47715_._142_._peg_._1706 or 47715_._142_._peg_._1751 or 47715_._142_._peg_._192 or 47715_._142_._peg_._785) or (47715_._142_._peg_._110 or 47715_._142_._peg_._1705 or 47715_._142_._peg_._1706 or 47715_._142_._peg_._1751 or 47715_._142_._peg_._192 or 47715_._142_._peg_._785)

6. beta-D-Glucose 6-phosphate ketol-isomerase, EC 5.3.1.9
   beta-D-Glucose 6-phosphate ⇌ D-fructose-6-phosphate  (cytosol)
   Genes: 47715_._142_._peg_._1681

7. ATP:beta-D-glucose 6-phosphotransferase, EC 2.7.1.1, 2.7.1.2
   ATP + beta-D-Glucose ⇌ ADP + H+ + beta-D-Glucose 6-phosphate  (cytosol)
   Genes: 47715_._142_._peg_._982

8. alpha-D-Glucose 6-phosphate ketol-isomerase, EC 5.1.3.15, 5.3.1.9
   D-glucose-6-phosphate ⇌ beta-D-Glucose 6-phosphate  (cytosol)
   Genes: 47715_._142_._peg_._1681

9. D-Glyceraldehyde-3-phosphate:NAD+ oxidoreductase(phosphorylating), EC 1.2.1.12, 1.2.1.59
   NAD + Phosphate + Glyceraldehyde3-phosphate ⇌ NADH + H+ + 1,3-Bisphospho-D-glycerate  (cytosol)
   Genes: 47715_._142_._peg_._1842 or 47715_._142_._peg_._2973

10. ATP:3-phospho-D-glycerate 1-phosphotransferase, EC 2.7.2.3
   ATP + 3-Phosphoglycerate ⇌ ADP + 1,3-Bisphospho-D-glycerate  (cytosol)
   Genes: 47715_._142_._peg_._2974

11. 3-phospho-D-glycerate 1,2-phosphomutase, EC 5.4.2.1, 5.4.2.4
   H+ + 1,3-Bisphospho-D-glycerate ⇌ DPG  (cytosol)
   Genes: 47715_._142_._peg_._1864

12. GTP:oxaloacetate carboxy-lyase (adding GTP;phosphoenolpyruvate-forming), EC 4.1.1.32
   Oxaloacetate + GTP → CO2 + GDP + Phosphoenolpyruvate  (cytosol)
   Genes: 47715_._142_._peg_._1014

13. (S)-Lactate:NAD+ oxidoreductase, EC 1.1.1.27
   NAD + L-Lactate ⇌ NADH + Pyruvate + H+  (cytosol)
   Genes: (47715_._142_._peg_._2416 or 47715_._142_._peg_._2684 or 47715_._142_._peg_._2939 or 47715_._142_._peg_._693) or (47715_._142_._peg_._2416 or 47715_._142_._peg_._2684 or 47715_._142_._peg_._2939 or 47715_._142_._peg_._693)

14. pyruvate:thiamin diphosphate acetaldehydetransferase (decarboxylating), EC 1.2.4.1, 2.2.1.6, 4.1.1.1
   Pyruvate + TPP + H+ → CO2 + 2-Hydroxyethyl-ThPP  (cytosol)
   Genes: 47715_._142_._peg_._2441 or (47715_._142_._peg_._696 and 47715_._142_._peg_._697)

15. 2-(alpha-Hydroxyethyl)thiamine diphosphate:lipoamide, EC 1.2.4.1
   Lipoamide + 2-Hydroxyethyl-ThPP ⇌ TPP + S-Acetyldihydrolipoamide  (cytosol)
   Genes: 47715_._142_._peg_._696 and 47715_._142_._peg_._697

16. acetyl-CoA:enzyme N6-(dihydrolipoyl)lysine S-acetyltransferase, EC 2.3.1.12
   Acetyl-CoA + Dihydrolipoamide ⇌ CoA + S-Acetyldihydrolipoamide  (cytosol)
   Genes: 47715_._142_._peg_._695

17. D-glyceraldehyde-3-phosphate aldose-ketose-isomerase, EC 5.3.1.1
   Glyceraldehyde3-phosphate ⇌ Glycerone-phosphate  (cytosol)
   Genes: 47715_._142_._peg_._5 or 47715_._142_._peg_._2975

18. D-Glucose-1-phosphate:D-glucose-1-phosphate 6-phosphotransferase, EC 2.7.1.41
   2 H+ + 2 Glucose-1-phosphate ⇌ D-Glucose + alpha-D-glucose-1,6-biphosphate  (cytosol)
   Genes: 47715_._142_._peg_._222 or 47715_._142_._peg_._352

19. D-glucose 1-epimerase, EC 5.1.3.3
   D-Glucose ⇌ beta-D-Glucose  (cytosol)
   Genes: 47715_._142_._peg_._1502 or 47715_._142_._peg_._2385

20. Arbutin 6-phosphate glucohydrolase, EC 3.2.1.86
   H2O + Arbutin-6P → Quinol + beta-D-Glucose 6-phosphate  (cytosol)
   Genes: (47715_._142_._peg_._110 or 47715_._142_._peg_._1705 or 47715_._142_._peg_._1706 or 47715_._142_._peg_._1751 or 47715_._142_._peg_._192 or 47715_._142_._peg_._785) or (47715_._142_._peg_._110 or 47715_._142_._peg_._1705 or 47715_._142_._peg_._1706 or 47715_._142_._peg_._1751 or 47715_._142_._peg_._192 or 47715_._142_._peg_._785)

21. 2-Phospho-D-glycerate 2,3-phosphomutase, EC 5.4.2.1, 5.4.2.11, 5.4.2.12
   2-Phospho-D-glycerate ⇌ 3-Phosphoglycerate  (cytosol)
   Genes: 47715_._142_._peg_._1340 or 47715_._142_._peg_._740

22. Ethanol:NAD+ oxidoreductase, EC 1.1.1.1, 1.1.1.71
   NAD + Ethanol ⇌ NADH + H+ + Acetaldehyde  (cytosol)
   Genes: (47715_._142_._peg_._2571 or 47715_._142_._peg_._333) or (47715_._142_._peg_._2571 or 47715_._142_._peg_._333)

23. alpha-D-Glucose 1-phosphate 1,6-phosphomutase, EC 5.4.2.2, 5.4.2.5
   Glucose-1-phosphate ⇌ D-glucose-6-phosphate  (cytosol)
   Genes: 47715_._142_._peg_._2122

Genes: 47715_._142_._peg_._2534, 47715_._142_._peg_._696, 47715_._142_._peg_._697, 47715_._142_._peg_._1014, 47715_._142_._peg_._642, 47715_._142_._peg_._110, 47715_._142_._peg_._1705, 47715_._142_._peg_._1706, 47715_._142_._peg_._1751, 47715_._142_._peg_._192, 47715_._142_._peg_._785, 47715_._142_._peg_._1842, 47715_._142_._peg_._2973, 47715_._142_._peg_._1681, 47715_._142_._peg_._2416, 47715_._142_._peg_._2684, 47715_._142_._peg_._2939, 47715_._142_._peg_._693, 47715_._142_._peg_._5, 47715_._142_._peg_._2975, 47715_._142_._peg_._695, 47715_._142_._peg_._982, 47715_._142_._peg_._222, 47715_._142_._peg_._352, 47715_._142_._peg_._2974, 47715_._142_._peg_._1340, 47715_._142_._peg_._740, 47715_._142_._peg_._2571, 47715_._142_._peg_._333, 47715_._142_._peg_._2441, 47715_._142_._peg_._2976, 47715_._142_._peg_._1864, 47715_._142_._peg_._2122, 47715_._142_._peg_._1502, 47715_._142_._peg_._2385

Subsystem: Glycolysis / Gluconeogenesis